One subsystem of bin28_SPAdes_re-assembly_contigs.fa_assembly.RAST.mdl (vicru93/Community-scale-metabolic-modelling-in-AD), a genome-scale metabolic model of an organism or community that the file does not name: 58 reactions and 41 genes.
The model file names no subsystems; reactions are grouped by the subsystem or pathway that their identifiers have in BiGG, VMH, KEGG or MetaCyc, so a group may be only a fragment of its pathway.

reaction | equation | compartment | EC | gene rule | PMID
Lead (Pb+2) ABC transporter | H2O [cytosol] + ATP [cytosol] + Pb [cytosol] → ADP [cytosol] + Phosphate [cytosol] + H+ [cytosol] + Pb [extracellular space] | several | - | bin28_SPAdes_re-assembly_contigs.fa_assembly.RAST.CDS.389 and bin28_SPAdes_re-assembly_contigs.fa_assembly.RAST.CDS.2615 and bin28_SPAdes_re-assembly_contigs.fa_assembly.RAST.CDS.854 and bin28_SPAdes_re-assembly_contigs.fa_assembly.RAST.CDS.1662 and bin28_SPAdes_re-assembly_contigs.fa_assembly.RAST.CDS.2398 | -
oligopeptide-transporting ATPase | H2O [cytosol] + ATP [cytosol] + L-alanylglycine [extracellular space] → ADP [cytosol] + Phosphate [cytosol] + H+ [cytosol] + L-alanylglycine [cytosol] | several | 3.6.3.23 | bin28_SPAdes_re-assembly_contigs.fa_assembly.RAST.CDS.1040 and bin28_SPAdes_re-assembly_contigs.fa_assembly.RAST.CDS.1434 and bin28_SPAdes_re-assembly_contigs.fa_assembly.RAST.CDS.1434_mRNA and bin28_SPAdes_re-assembly_contigs.fa_assembly.RAST.CDS.1040_mRNA | -
Dipeptide transport via ABC system (ala-thr) | H2O [cytosol] + ATP [cytosol] + ala-L-Thr-L [extracellular space] → ADP [cytosol] + Phosphate [cytosol] + H+ [cytosol] + ala-L-Thr-L [cytosol] | several | 3.A.1.5.- | bin28_SPAdes_re-assembly_contigs.fa_assembly.RAST.CDS.1040 and bin28_SPAdes_re-assembly_contigs.fa_assembly.RAST.CDS.1434 and bin28_SPAdes_re-assembly_contigs.fa_assembly.RAST.CDS.1434_mRNA and bin28_SPAdes_re-assembly_contigs.fa_assembly.RAST.CDS.1040_mRNA | -
phosphate ABC transporter permease protein | PPi [cytosol] + H+ [cytosol] → PPi [extracellular space] + H+ [extracellular space] | several | - | bin28_SPAdes_re-assembly_contigs.fa_assembly.RAST.CDS.1573_mRNA and bin28_SPAdes_re-assembly_contigs.fa_assembly.RAST.CDS.1573 | -
Dipeptide transport via ABC system (ala-glu) | H2O [cytosol] + ATP [cytosol] + ala-L-glu-L [extracellular space] → ADP [cytosol] + Phosphate [cytosol] + H+ [cytosol] + ala-L-glu-L [cytosol] | several | 3.A.1.5.- | bin28_SPAdes_re-assembly_contigs.fa_assembly.RAST.CDS.1040 and bin28_SPAdes_re-assembly_contigs.fa_assembly.RAST.CDS.1434 and bin28_SPAdes_re-assembly_contigs.fa_assembly.RAST.CDS.1434_mRNA and bin28_SPAdes_re-assembly_contigs.fa_assembly.RAST.CDS.1040_mRNA | -
salicin transport via PEP:Pyr PTS | Phosphoenolpyruvate [cytosol] + Salicin [extracellular space] ⇌ Pyruvate [cytosol] + Salicin-6P [cytosol] | several | - | bin28_SPAdes_re-assembly_contigs.fa_assembly.RAST.CDS.45 and bin28_SPAdes_re-assembly_contigs.fa_assembly.RAST.CDS.45_mRNA | -
D-fructose transport via PEP:Pyr PTS | Phosphoenolpyruvate [cytosol] + D-Fructose [extracellular space] ⇌ Pyruvate [cytosol] + D-fructose-1-phosphate [cytosol] | several | - | bin28_SPAdes_re-assembly_contigs.fa_assembly.RAST.CDS.45 and bin28_SPAdes_re-assembly_contigs.fa_assembly.RAST.CDS.45_mRNA | -
mannitol transport via PEP:Pyr PTS | Phosphoenolpyruvate [cytosol] + D-Mannitol [extracellular space] ⇌ Pyruvate [cytosol] + D-mannitol-1-phosphate [cytosol] | several | - | bin28_SPAdes_re-assembly_contigs.fa_assembly.RAST.CDS.45 and bin28_SPAdes_re-assembly_contigs.fa_assembly.RAST.CDS.45_mRNA | -
N-Acetyl-D-glucosamine transport via PEP:Pyr PTS | Phosphoenolpyruvate [cytosol] + N-Acetyl-D-glucosamine [extracellular space] ⇌ Pyruvate [cytosol] + N-Acetyl-D-glucosamine 6-phosphate [cytosol] | several | - | bin28_SPAdes_re-assembly_contigs.fa_assembly.RAST.CDS.45 and bin28_SPAdes_re-assembly_contigs.fa_assembly.RAST.CDS.45_mRNA | -
D-mannose transport via PEP:Pyr PTS | Phosphoenolpyruvate [cytosol] + D-Mannose [extracellular space] ⇌ Pyruvate [cytosol] + D-mannose-6-phosphate [cytosol] | several | - | bin28_SPAdes_re-assembly_contigs.fa_assembly.RAST.CDS.45 and bin28_SPAdes_re-assembly_contigs.fa_assembly.RAST.CDS.45_mRNA | -
trehalose transport via PEP:Pyr PTS | Phosphoenolpyruvate [cytosol] + TRHL [extracellular space] ⇌ Pyruvate [cytosol] + Trehalose 6-phosphate [cytosol] | several | - | bin28_SPAdes_re-assembly_contigs.fa_assembly.RAST.CDS.45 and bin28_SPAdes_re-assembly_contigs.fa_assembly.RAST.CDS.45_mRNA | -
Cadmium-translocating P-type ATPase | H2O [cytosol] + ATP [cytosol] + Cd2+ [cytosol] → ADP [cytosol] + Phosphate [cytosol] + H+ [cytosol] + Cd2+ [extracellular space] | several | 3.6.3.3, 3.6.3.46 | bin28_SPAdes_re-assembly_contigs.fa_assembly.RAST.CDS.389 and bin28_SPAdes_re-assembly_contigs.fa_assembly.RAST.CDS.2615 and bin28_SPAdes_re-assembly_contigs.fa_assembly.RAST.CDS.854 and bin28_SPAdes_re-assembly_contigs.fa_assembly.RAST.CDS.1662 and bin28_SPAdes_re-assembly_contigs.fa_assembly.RAST.CDS.2398 | -
cadminum transport out via antiport | H+ [extracellular space] + K+ [extracellular space] + Cd2+ [cytosol] ⇌ H+ [cytosol] + K+ [cytosol] + Cd2+ [extracellular space] | several | - | bin28_SPAdes_re-assembly_contigs.fa_assembly.RAST.CDS.1026_mRNA and bin28_SPAdes_re-assembly_contigs.fa_assembly.RAST.CDS.2006_mRNA and bin28_SPAdes_re-assembly_contigs.fa_assembly.RAST.CDS.1026 and bin28_SPAdes_re-assembly_contigs.fa_assembly.RAST.CDS.1025_mRNA and bin28_SPAdes_re-assembly_contigs.fa_assembly.RAST.CDS.1025 and bin28_SPAdes_re-assembly_contigs.fa_assembly.RAST.CDS.2006 | -
Copper transport via ABC system | H2O [cytosol] + ATP [cytosol] + Cu2+ [extracellular space] → ADP [cytosol] + Phosphate [cytosol] + Cu2+ [cytosol] + H+ [cytosol] | several | - | bin28_SPAdes_re-assembly_contigs.fa_assembly.RAST.CDS.389 and bin28_SPAdes_re-assembly_contigs.fa_assembly.RAST.CDS.2615 and bin28_SPAdes_re-assembly_contigs.fa_assembly.RAST.CDS.854 and bin28_SPAdes_re-assembly_contigs.fa_assembly.RAST.CDS.1662 and bin28_SPAdes_re-assembly_contigs.fa_assembly.RAST.CDS.2398 | -
nonpolar-amino-acid-transporting ATPase | H2O [cytosol] + ATP [cytosol] + L-Leucine [extracellular space] → ADP [cytosol] + Phosphate [cytosol] + H+ [cytosol] + L-Leucine [cytosol] | several | 3.6.3.22 | bin28_SPAdes_re-assembly_contigs.fa_assembly.RAST.CDS.14_mRNA and bin28_SPAdes_re-assembly_contigs.fa_assembly.RAST.CDS.14 | -
oligopeptide-transporting ATPase | H2O [cytosol] + ATP [cytosol] + Gly-Met [extracellular space] → ADP [cytosol] + Phosphate [cytosol] + H+ [cytosol] + Gly-Met [cytosol] | several | 3.6.3.23 | bin28_SPAdes_re-assembly_contigs.fa_assembly.RAST.CDS.1040 and bin28_SPAdes_re-assembly_contigs.fa_assembly.RAST.CDS.1434 and bin28_SPAdes_re-assembly_contigs.fa_assembly.RAST.CDS.1434_mRNA and bin28_SPAdes_re-assembly_contigs.fa_assembly.RAST.CDS.1040_mRNA | -
phosphate-transporting ATPase | H2O [cytosol] + ATP [cytosol] + Phosphate [extracellular space] → ADP [cytosol] + 2 Phosphate [cytosol] + H+ [cytosol] | several | 3.6.3.27, 7.3.2.1 | (bin28_SPAdes_re-assembly_contigs.fa_assembly.RAST.CDS.2853 and bin28_SPAdes_re-assembly_contigs.fa_assembly.RAST.CDS.2222_mRNA and bin28_SPAdes_re-assembly_contigs.fa_assembly.RAST.CDS.2223_mRNA and bin28_SPAdes_re-assembly_contigs.fa_assembly.RAST.CDS.2221 and bin28_SPAdes_re-assembly_contigs.fa_assembly.RAST.CDS.2223 and bin28_SPAdes_re-assembly_contigs.fa_assembly.RAST.CDS.2853_mRNA and bin28_SPAdes_re-assembly_contigs.fa_assembly.RAST.CDS.2222 and bin28_SPAdes_re-assembly_contigs.fa_assembly.RAST.CDS.2221_mRNA) or (bin28_SPAdes_re-assembly_contigs.fa_assembly.RAST.CDS.181_mRNA and bin28_SPAdes_re-assembly_contigs.fa_assembly.RAST.CDS.181) | -
oligopeptide-transporting ATPase | H2O [cytosol] + ATP [cytosol] + ala-L-asp-L [extracellular space] → ADP [cytosol] + Phosphate [cytosol] + H+ [cytosol] + ala-L-asp-L [cytosol] | several | 3.6.3.23 | bin28_SPAdes_re-assembly_contigs.fa_assembly.RAST.CDS.1040 and bin28_SPAdes_re-assembly_contigs.fa_assembly.RAST.CDS.1434 and bin28_SPAdes_re-assembly_contigs.fa_assembly.RAST.CDS.1434_mRNA and bin28_SPAdes_re-assembly_contigs.fa_assembly.RAST.CDS.1040_mRNA | -
Gly-Phe ABC transporters | H2O [cytosol] + ATP [cytosol] + Gly-Phe [extracellular space] → ADP [cytosol] + Phosphate [cytosol] + H+ [cytosol] + Gly-Phe [cytosol] | several | 3.A.1.5.- | bin28_SPAdes_re-assembly_contigs.fa_assembly.RAST.CDS.1040 and bin28_SPAdes_re-assembly_contigs.fa_assembly.RAST.CDS.1434 and bin28_SPAdes_re-assembly_contigs.fa_assembly.RAST.CDS.1434_mRNA and bin28_SPAdes_re-assembly_contigs.fa_assembly.RAST.CDS.1040_mRNA | -
Gly-Cys ABC transporters | H2O [cytosol] + ATP [cytosol] + Gly-Cys [extracellular space] → ADP [cytosol] + Phosphate [cytosol] + H+ [cytosol] + Gly-Cys [cytosol] | several | 3.A.1.5.- | bin28_SPAdes_re-assembly_contigs.fa_assembly.RAST.CDS.1040 and bin28_SPAdes_re-assembly_contigs.fa_assembly.RAST.CDS.1434 and bin28_SPAdes_re-assembly_contigs.fa_assembly.RAST.CDS.1434_mRNA and bin28_SPAdes_re-assembly_contigs.fa_assembly.RAST.CDS.1040_mRNA | -
oligopeptide-transporting ATPase | H2O [cytosol] + ATP [cytosol] + Gly-Gln [extracellular space] → ADP [cytosol] + Phosphate [cytosol] + H+ [cytosol] + Gly-Gln [cytosol] | several | 3.6.3.23 | bin28_SPAdes_re-assembly_contigs.fa_assembly.RAST.CDS.1040 and bin28_SPAdes_re-assembly_contigs.fa_assembly.RAST.CDS.1434 and bin28_SPAdes_re-assembly_contigs.fa_assembly.RAST.CDS.1434_mRNA and bin28_SPAdes_re-assembly_contigs.fa_assembly.RAST.CDS.1040_mRNA | -
Heme transport via ABC system | H2O [cytosol] + ATP [cytosol] + Heme [extracellular space] → ADP [cytosol] + Phosphate [cytosol] + Heme [cytosol] + H+ [cytosol] | several | - | bin28_SPAdes_re-assembly_contigs.fa_assembly.RAST.CDS.2462 and bin28_SPAdes_re-assembly_contigs.fa_assembly.RAST.CDS.2462_mRNA | -
ZN2t4 | Zn2+ [cytosol] + H+ [extracellular space] + K+ [extracellular space] ⇌ Zn2+ [extracellular space] + H+ [cytosol] + K+ [cytosol] | several | - | bin28_SPAdes_re-assembly_contigs.fa_assembly.RAST.CDS.1026_mRNA and bin28_SPAdes_re-assembly_contigs.fa_assembly.RAST.CDS.2006_mRNA and bin28_SPAdes_re-assembly_contigs.fa_assembly.RAST.CDS.1026 and bin28_SPAdes_re-assembly_contigs.fa_assembly.RAST.CDS.1025_mRNA and bin28_SPAdes_re-assembly_contigs.fa_assembly.RAST.CDS.1025 and bin28_SPAdes_re-assembly_contigs.fa_assembly.RAST.CDS.2006 | -
Gly-Try ABC transporters | H2O [cytosol] + ATP [cytosol] + Gly-Tyr [extracellular space] → ADP [cytosol] + Phosphate [cytosol] + H+ [cytosol] + Gly-Tyr [cytosol] | several | 3.A.1.5.- | bin28_SPAdes_re-assembly_contigs.fa_assembly.RAST.CDS.1040 and bin28_SPAdes_re-assembly_contigs.fa_assembly.RAST.CDS.1434 and bin28_SPAdes_re-assembly_contigs.fa_assembly.RAST.CDS.1434_mRNA and bin28_SPAdes_re-assembly_contigs.fa_assembly.RAST.CDS.1040_mRNA | -
oligopeptide-transporting ATPase | H2O [cytosol] + ATP [cytosol] + Ala-Leu [extracellular space] → ADP [cytosol] + Phosphate [cytosol] + H+ [cytosol] + Ala-Leu [cytosol] | several | 3.6.3.23 | bin28_SPAdes_re-assembly_contigs.fa_assembly.RAST.CDS.1040 and bin28_SPAdes_re-assembly_contigs.fa_assembly.RAST.CDS.1434 and bin28_SPAdes_re-assembly_contigs.fa_assembly.RAST.CDS.1434_mRNA and bin28_SPAdes_re-assembly_contigs.fa_assembly.RAST.CDS.1040_mRNA | -
oligopeptide-transporting ATPase | H2O [cytosol] + ATP [cytosol] + gly-asp-L [extracellular space] → ADP [cytosol] + Phosphate [cytosol] + H+ [cytosol] + gly-asp-L [cytosol] | several | 3.6.3.23 | bin28_SPAdes_re-assembly_contigs.fa_assembly.RAST.CDS.1040 and bin28_SPAdes_re-assembly_contigs.fa_assembly.RAST.CDS.1434 and bin28_SPAdes_re-assembly_contigs.fa_assembly.RAST.CDS.1434_mRNA and bin28_SPAdes_re-assembly_contigs.fa_assembly.RAST.CDS.1040_mRNA | -
Dipeptide transport via ABC system (gly-pro-L) | H2O [cytosol] + ATP [cytosol] + gly-pro-L [extracellular space] → ADP [cytosol] + Phosphate [cytosol] + H+ [cytosol] + gly-pro-L [cytosol] | several | 3.A.1.5.- | bin28_SPAdes_re-assembly_contigs.fa_assembly.RAST.CDS.1040 and bin28_SPAdes_re-assembly_contigs.fa_assembly.RAST.CDS.1434 and bin28_SPAdes_re-assembly_contigs.fa_assembly.RAST.CDS.1434_mRNA and bin28_SPAdes_re-assembly_contigs.fa_assembly.RAST.CDS.1040_mRNA | -
Gly-Leu ABC transporters | H2O [cytosol] + ATP [cytosol] + Gly-Leu [extracellular space] → ADP [cytosol] + Phosphate [cytosol] + H+ [cytosol] + Gly-Leu [cytosol] | several | 3.A.1.5.- | bin28_SPAdes_re-assembly_contigs.fa_assembly.RAST.CDS.1040 and bin28_SPAdes_re-assembly_contigs.fa_assembly.RAST.CDS.1434 and bin28_SPAdes_re-assembly_contigs.fa_assembly.RAST.CDS.1434_mRNA and bin28_SPAdes_re-assembly_contigs.fa_assembly.RAST.CDS.1040_mRNA | -
nonpolar-amino-acid-transporting ATPase | H2O [cytosol] + ATP [cytosol] + L-Isoleucine [extracellular space] → ADP [cytosol] + Phosphate [cytosol] + H+ [cytosol] + L-Isoleucine [cytosol] | several | 3.6.3.22 | bin28_SPAdes_re-assembly_contigs.fa_assembly.RAST.CDS.14_mRNA and bin28_SPAdes_re-assembly_contigs.fa_assembly.RAST.CDS.14 | -
Biotin ABC transporter | H2O [cytosol] + ATP [cytosol] + BIOT [extracellular space] → ADP [cytosol] + Phosphate [cytosol] + H+ [cytosol] + BIOT [cytosol] | several | - | bin28_SPAdes_re-assembly_contigs.fa_assembly.RAST.CDS.428 and bin28_SPAdes_re-assembly_contigs.fa_assembly.RAST.CDS.428_mRNA | -
Dipeptide transport via ABC system (gly-glu) | H2O [cytosol] + ATP [cytosol] + gly-glu-L [extracellular space] → ADP [cytosol] + Phosphate [cytosol] + H+ [cytosol] + gly-glu-L [cytosol] | several | - | bin28_SPAdes_re-assembly_contigs.fa_assembly.RAST.CDS.1040 and bin28_SPAdes_re-assembly_contigs.fa_assembly.RAST.CDS.1434 and bin28_SPAdes_re-assembly_contigs.fa_assembly.RAST.CDS.1434_mRNA and bin28_SPAdes_re-assembly_contigs.fa_assembly.RAST.CDS.1040_mRNA | -
oligopeptide-transporting ATPase | H2O [cytosol] + ATP [cytosol] + Ala-Gln [extracellular space] → ADP [cytosol] + Phosphate [cytosol] + H+ [cytosol] + Ala-Gln [cytosol] | several | 3.6.3.23 | bin28_SPAdes_re-assembly_contigs.fa_assembly.RAST.CDS.1040 and bin28_SPAdes_re-assembly_contigs.fa_assembly.RAST.CDS.1434 and bin28_SPAdes_re-assembly_contigs.fa_assembly.RAST.CDS.1434_mRNA and bin28_SPAdes_re-assembly_contigs.fa_assembly.RAST.CDS.1040_mRNA | -
Dipeptide transport via ABC system (met-ala) | H2O [cytosol] + ATP [cytosol] + met-L-ala-L [extracellular space] → ADP [cytosol] + Phosphate [cytosol] + H+ [cytosol] + met-L-ala-L [cytosol] | several | 3.A.1.5.- | bin28_SPAdes_re-assembly_contigs.fa_assembly.RAST.CDS.1040 and bin28_SPAdes_re-assembly_contigs.fa_assembly.RAST.CDS.1434 and bin28_SPAdes_re-assembly_contigs.fa_assembly.RAST.CDS.1434_mRNA and bin28_SPAdes_re-assembly_contigs.fa_assembly.RAST.CDS.1040_mRNA | -
nonpolar-amino-acid-transporting ATPase | H2O [cytosol] + ATP [cytosol] + L-Valine [extracellular space] → ADP [cytosol] + Phosphate [cytosol] + H+ [cytosol] + L-Valine [cytosol] | several | 3.6.3.22 | bin28_SPAdes_re-assembly_contigs.fa_assembly.RAST.CDS.14_mRNA and bin28_SPAdes_re-assembly_contigs.fa_assembly.RAST.CDS.14 | -
Dipeptide transport via ABC system (gly-asn) | H2O [cytosol] + ATP [cytosol] + gly-asn-L [extracellular space] → ADP [cytosol] + Phosphate [cytosol] + H+ [cytosol] + gly-asn-L [cytosol] | several | 3.A.1.5.- | bin28_SPAdes_re-assembly_contigs.fa_assembly.RAST.CDS.1040 and bin28_SPAdes_re-assembly_contigs.fa_assembly.RAST.CDS.1434 and bin28_SPAdes_re-assembly_contigs.fa_assembly.RAST.CDS.1434_mRNA and bin28_SPAdes_re-assembly_contigs.fa_assembly.RAST.CDS.1040_mRNA | -
oligopeptide-transporting ATPase | H2O [cytosol] + ATP [cytosol] + Ala-His [extracellular space] → ADP [cytosol] + Phosphate [cytosol] + H+ [cytosol] + Ala-His [cytosol] | several | 3.6.3.23 | bin28_SPAdes_re-assembly_contigs.fa_assembly.RAST.CDS.1040 and bin28_SPAdes_re-assembly_contigs.fa_assembly.RAST.CDS.1434 and bin28_SPAdes_re-assembly_contigs.fa_assembly.RAST.CDS.1434_mRNA and bin28_SPAdes_re-assembly_contigs.fa_assembly.RAST.CDS.1040_mRNA | -
TRANS-RXN-213.ce | Formate [cytosol] + Oxalate [extracellular space] ⇌ Formate [extracellular space] + Oxalate [cytosol] | several | - | bin28_SPAdes_re-assembly_contigs.fa_assembly.RAST.CDS.3213 and bin28_SPAdes_re-assembly_contigs.fa_assembly.RAST.CDS.3213_mRNA | -
Tetrathionate transport in via proton symport | H+ [extracellular space] + Tetrathionate [extracellular space] ⇌ H+ [cytosol] + Tetrathionate [cytosol] | several | - | - | -
ATP phosphohydrolase (ferric-ion-transporting) | H2O [cytosol] + ATP [cytosol] + fe3 [extracellular space] → ADP [cytosol] + Phosphate [cytosol] + H+ [cytosol] + fe3 [cytosol] | several | 3.6.3.30 | - | -
D-lactate transport via proton symport (periplasm) | H+ [extracellular space] + D-Lactate [extracellular space] ⇌ H+ [cytosol] + D-Lactate [cytosol] | several | - | - | -
h2s transport (periplasm) | H2S [cytosol] ⇌ H2S [extracellular space] | several | - | - | -
4-Hydroxybenzoate transport via proton symport | H+ [extracellular space] + 4-Hydroxybenzoate [extracellular space] → 4-Hydroxybenzoate [cytosol] + H+ [cytosol] | several | - | - | -
CoA transporter | CoA [extracellular space] → CoA [cytosol] | several | - | - | -
Glutathione transport via proton symport | GSH [extracellular space] + H+ [extracellular space] → GSH [cytosol] + H+ [cytosol] | several | - | - | -
citrate transport in via Co complex | H+ [extracellular space] + Citrate [extracellular space] + Co2+ [extracellular space] → H+ [cytosol] + Citrate [cytosol] + Co2+ [cytosol] | several | - | - | -
4-Aminobenzoate mitochondrial transport via symport | H+ [extracellular space] + ABEE [extracellular space] → H+ [cytosol] + ABEE [cytosol] | several | - | - | -
sulfate transport via sodium symport | Sulfate [extracellular space] + 2 Na+ [extracellular space] → Sulfate [cytosol] + 2 Na+ [cytosol] | several | - | - | -
riboflavin transport in via proton symport | H+ [extracellular space] + Riboflavin [extracellular space] → H+ [cytosol] + Riboflavin [cytosol] | several | - | - | -
Citrate-Mg2+:H+ symporter | H+ [extracellular space] + Citrate [extracellular space] + Mg [extracellular space] → H+ [cytosol] + Citrate [cytosol] + Mg [cytosol] | several | - | - | -
TYRt6 | H+ [extracellular space] + L-Tyrosine [extracellular space] → H+ [cytosol] + L-Tyrosine [cytosol] | several | 2.A.3.1.- | - | -
ABC-type manganese permease complex | H2O [cytosol] + ATP [cytosol] + Mn2+ [extracellular space] → ADP [cytosol] + Phosphate [cytosol] + Mn2+ [cytosol] + H+ [cytosol] | several | 3.6.3.35 | - | -
citrate-Ca2+:H+ symporter | Ca2+ [extracellular space] + H+ [extracellular space] + Citrate [extracellular space] → Ca2+ [cytosol] + H+ [cytosol] + Citrate [cytosol] | several | - | - | -
folate transport via proton simport | H+ [extracellular space] + Folate [extracellular space] → H+ [cytosol] + Folate [cytosol] | several | - | - | -
tricarballylate transport in via proton symport | H+ [cytosol] + tricarballylate [cytosol] → H+ [extracellular space] + tricarballylate [extracellular space] | several | - | - | -
thiamine transport via ABC system | H2O [cytosol] + ATP [cytosol] + Thiamin [extracellular space] → ADP [cytosol] + Phosphate [cytosol] + H+ [cytosol] + Thiamin [cytosol] | several | 7.6.2.p | - | -
cytochrome-bd oxidase (2 protons translocated) | 0.5 O2 [cytosol] + 4 H+ [cytosol] + cytochrome-bd-red [cytosol] → H2O [cytosol] + 2 H+ [extracellular space] + cytochrome-bd-ox [cytosol] | several | - | bin28_SPAdes_re-assembly_contigs.fa_assembly.RAST.CDS.220_mRNA and bin28_SPAdes_re-assembly_contigs.fa_assembly.RAST.CDS.221 and bin28_SPAdes_re-assembly_contigs.fa_assembly.RAST.CDS.220 and bin28_SPAdes_re-assembly_contigs.fa_assembly.RAST.CDS.221_mRNA | -
cytochrome-bd reductase (ubiquinol: 2 protons) | Ubiquinol-8 [cytosol] + cytochrome-bd-ox [cytosol] → 2 H+ [extracellular space] + Ubiquinone-8 [cytosol] + cytochrome-bd-red [cytosol] | several | - | bin28_SPAdes_re-assembly_contigs.fa_assembly.RAST.CDS.220_mRNA and bin28_SPAdes_re-assembly_contigs.fa_assembly.RAST.CDS.221 and bin28_SPAdes_re-assembly_contigs.fa_assembly.RAST.CDS.220 and bin28_SPAdes_re-assembly_contigs.fa_assembly.RAST.CDS.221_mRNA | -
cytochrome-bd reductase (menaquinol: 2 protons) | Menaquinol 8 [cytosol] + cytochrome-bd-ox [cytosol] → 2 H+ [extracellular space] + Menaquinone 8 [cytosol] + cytochrome-bd-red [cytosol] | several | - | bin28_SPAdes_re-assembly_contigs.fa_assembly.RAST.CDS.220_mRNA and bin28_SPAdes_re-assembly_contigs.fa_assembly.RAST.CDS.221 and bin28_SPAdes_re-assembly_contigs.fa_assembly.RAST.CDS.220 and bin28_SPAdes_re-assembly_contigs.fa_assembly.RAST.CDS.221_mRNA | -

Genes: bin28_SPAdes_re-assembly_contigs.fa_assembly.RAST.CDS.389, bin28_SPAdes_re-assembly_contigs.fa_assembly.RAST.CDS.2615, bin28_SPAdes_re-assembly_contigs.fa_assembly.RAST.CDS.854, bin28_SPAdes_re-assembly_contigs.fa_assembly.RAST.CDS.1662, bin28_SPAdes_re-assembly_contigs.fa_assembly.RAST.CDS.2398, bin28_SPAdes_re-assembly_contigs.fa_assembly.RAST.CDS.1040, bin28_SPAdes_re-assembly_contigs.fa_assembly.RAST.CDS.1434, bin28_SPAdes_re-assembly_contigs.fa_assembly.RAST.CDS.1434_mRNA, bin28_SPAdes_re-assembly_contigs.fa_assembly.RAST.CDS.1040_mRNA, bin28_SPAdes_re-assembly_contigs.fa_assembly.RAST.CDS.1573_mRNA, bin28_SPAdes_re-assembly_contigs.fa_assembly.RAST.CDS.1573, bin28_SPAdes_re-assembly_contigs.fa_assembly.RAST.CDS.45, bin28_SPAdes_re-assembly_contigs.fa_assembly.RAST.CDS.45_mRNA, bin28_SPAdes_re-assembly_contigs.fa_assembly.RAST.CDS.14_mRNA, bin28_SPAdes_re-assembly_contigs.fa_assembly.RAST.CDS.14, bin28_SPAdes_re-assembly_contigs.fa_assembly.RAST.CDS.2853, bin28_SPAdes_re-assembly_contigs.fa_assembly.RAST.CDS.2222_mRNA, bin28_SPAdes_re-assembly_contigs.fa_assembly.RAST.CDS.2223_mRNA, bin28_SPAdes_re-assembly_contigs.fa_assembly.RAST.CDS.2221, bin28_SPAdes_re-assembly_contigs.fa_assembly.RAST.CDS.2223, bin28_SPAdes_re-assembly_contigs.fa_assembly.RAST.CDS.2853_mRNA, bin28_SPAdes_re-assembly_contigs.fa_assembly.RAST.CDS.2222, bin28_SPAdes_re-assembly_contigs.fa_assembly.RAST.CDS.2221_mRNA, bin28_SPAdes_re-assembly_contigs.fa_assembly.RAST.CDS.181_mRNA, bin28_SPAdes_re-assembly_contigs.fa_assembly.RAST.CDS.181, bin28_SPAdes_re-assembly_contigs.fa_assembly.RAST.CDS.2462, bin28_SPAdes_re-assembly_contigs.fa_assembly.RAST.CDS.2462_mRNA, bin28_SPAdes_re-assembly_contigs.fa_assembly.RAST.CDS.1026_mRNA, bin28_SPAdes_re-assembly_contigs.fa_assembly.RAST.CDS.2006_mRNA, bin28_SPAdes_re-assembly_contigs.fa_assembly.RAST.CDS.1026, bin28_SPAdes_re-assembly_contigs.fa_assembly.RAST.CDS.1025_mRNA, bin28_SPAdes_re-assembly_contigs.fa_assembly.RAST.CDS.1025, bin28_SPAdes_re-assembly_contigs.fa_assembly.RAST.CDS.2006, bin28_SPAdes_re-assembly_contigs.fa_assembly.RAST.CDS.428, bin28_SPAdes_re-assembly_contigs.fa_assembly.RAST.CDS.428_mRNA, bin28_SPAdes_re-assembly_contigs.fa_assembly.RAST.CDS.220_mRNA, bin28_SPAdes_re-assembly_contigs.fa_assembly.RAST.CDS.221, bin28_SPAdes_re-assembly_contigs.fa_assembly.RAST.CDS.220, bin28_SPAdes_re-assembly_contigs.fa_assembly.RAST.CDS.221_mRNA, bin28_SPAdes_re-assembly_contigs.fa_assembly.RAST.CDS.3213, bin28_SPAdes_re-assembly_contigs.fa_assembly.RAST.CDS.3213_mRNA

Subsystem: Transport